One subsystem of Saccharomyces_cerevisiae_(baker's_yeast)_SEED_model (yw595/SEED), a genome-scale metabolic model of Saccharomyces cerevisiae: 5 reactions and 5 genes.
The model file names no subsystems; reactions are grouped by the subsystem or pathway that their identifiers have in BiGG, VMH, KEGG or MetaCyc, so a group may be only a fragment of its pathway.

reaction | equation | compartment | EC | gene rule | PMID
Glycerol:NADP+ oxidoreductase | NADP + Glycerol <=> NADPH + H+ + D-Glyceraldehyde | cytosol | 1.1.1.1 | GRE3 | -
ATP:glycerone phosphotransferase | ATP + Glycerone <=> ADP + Glycerone-phosphate | cytosol | 2.7.1.29 | DAK2 | -
Glycerol-3-phosphate phosphohydrolase | H2O + Glycerol-3-phosphate => Phosphate + H+ + Glycerol | cytosol | 3.1.3.21 | GPP2 | -
Glycerol:NADP+ 2-oxidoreductase | NADP + Glycerol <=> NADPH + H+ + Glycerone | cytosol | 1.1.1.156 | GCY1 | -
ATP:glycerol 3-phosphotransferase | ATP + Glycerol <=> ADP + Glycerol-3-phosphate | cytosol | 2.7.1.30 | GUT1 | -

Subsystem: Glycerolipid metabolism